Organism: Bos taurus
Category: Metabolic
Propagated by homology from PW020744

Description
A triglyceride (TG, triacylglycerol, TAG, or triacylglyceride) is an ester derived from glycerol and three fatty acids. Triglycerides are the main constituents of body fat in humans and other animals, as well as vegetable fat. They are also present in the blood to enable the bidirectional transference of adipose fat and blood glucose from the liver, and are a major component of human skin oils. (Wikipedia) De novo biosynthesis of triglycerides is also known as the phosphatidic acid pathway, and it is mainly associated with the liver and adipose tissue. All membrane-localized enzymes are coloured dark green in the image. First, dihydroxyacetone phosphate (or glycerone phosphate) from glycolysis is used by the cytosolic enzyme glycerol-3-phosphate dehydrogenase [NAD(+)] to synthesize sn-glycerol 3-phosphate. Second, the mitochondrial outer membrane enzyme glycerol-3-phosphate acyltransferase esterifies an acyl-group to the sn-1 position of sn-glycerol 3-phosphate to form 1-acyl-sn-glycerol 3-phosphate (lysophosphatidic acid or LPA). The next three steps are localized to the endoplasmic reticulum membrane. The enzyme 1-acyl-sn-glycerol-3-phosphate acyltransferase converts LPA into phosphatidic acid (1,2-diacyl-sn-glycerol 3-phosphate) by esterifying an acyl-group to the sn-2 position of the glycerol backbone. Next, magnesium-dependent phosphatidate phosphatase catalyzes the conversion of phosphatidic acid into diacylglycerol. Last, the enzyme diacylglycerol O-acyltransferase synthesizes triacylglycerol from diacylglycerol and a fatty acyl-CoA.

Reactions among these elements
1. Dihydroxyacetone phosphate + NADH => Glycerol 3-phosphate + NAD; catalyst: Glycerol-3-phosphate dehydrogenase [NAD(+)], cytoplasmic (GPD1)
2. Docosanoyl-CoA + Glycerol 3-phosphate => Coenzyme A + LysoPA(22:0/0:0); catalyst: Glycerol-3-phosphate acyltransferase (GNPAT)
3. LysoPA(22:0/0:0) + Arachidonyl-CoA => Coenzyme A + PA(22:0/20:4(5Z,8Z,11Z,14Z)); catalyst: 1-Acyl-sn-glycerol-3-phosphate acyltransferase
4. PA(22:0/20:4(5Z,8Z,11Z,14Z)) + Water => DG(22:0/20:4(5Z,8Z,11Z,14Z)/0:0) + Phosphate; catalyst: Phosphatidate phosphatase
5. DG(22:0/20:4(5Z,8Z,11Z,14Z)/0:0) + Stearidonoyl-CoA => TG(22:0/20:4(5Z,8Z,11Z,14Z)/18:4(6Z,9Z,12Z,15Z)) + Coenzyme A; catalyst: Diacylglycerol O-acyltransferase

Proteins
Glycerol-3-phosphate dehydrogenase [NAD(+)], cytoplasmic (GPD1, Q5EA88)

Metabolites
Arachidonyl-CoA; Coenzyme A; DG(22:0/20:4(5Z,8Z,11Z,14Z)/0:0); Dihydroxyacetone phosphate; Docosanoyl-CoA; Glycerol 3-phosphate; Hydrogen Ion; LysoPA(22:0/0:0); NAD; NADH; PA(22:0/20:4(5Z,8Z,11Z,14Z)); Phosphate; Stearidonoyl-CoA; TG(22:0/20:4(5Z,8Z,11Z,14Z)/18:4(6Z,9Z,12Z,15Z)); Water

Pathway: De Novo Triacylglycerol Biosynthesis TG(22:0/20:4(5Z,8Z,11Z,14Z)/18:4(6Z,9Z,12Z,15Z)) (PW155091)